One subsystem of AGORA2 Bacillus cereus VD184, a genome-scale metabolic model of Bacillus cereus VD184, version 2.01: 4 reactions and 2 genes.

reaction | equation | compartment | EC | gene rule | PMID
Coniferyl aldehyde:NADP oxidoreductase | Coniferaldehyde + H2O + NADP+ ⇌ Ferulate + 2 H+ + NADPH | cytosol | - | WP_000547868.1 or IKC_RS23850 | -
Coniferyl aldehyde:NAD oxidoreductase | Coniferaldehyde + H2O + NAD+ ⇌ Ferulate + 2 H+ + NADH | cytosol | - | WP_000547868.1 or IKC_RS23850 | -
sinapoyl aldehyde:NADP oxidoreductase | H2O + NADP+ + Sinapaldehyde ⇌ 2 H+ + NADPH + Sinapate | cytosol | - | IKC_RS23850 or WP_000547868.1 | -
sinapoyl aldehyde:NAD oxidoreductase | H2O + NAD+ + Sinapaldehyde ⇌ 2 H+ + NADH + Sinapate | cytosol | - | IKC_RS23850 or WP_000547868.1 | -

Subsystem: Phenylpropanoid biosynthesis